EMBL GEMs Kingella oralis ATCC 51147: Transport, extracellular
Organism: Kingella oralis ATCC 51147
37 reactions and 18 genes.
The model file names no subsystems; reactions are grouped by the subsystem or pathway that their identifiers have in BiGG, VMH, KEGG or MetaCyc, so a group may be only a fragment of its pathway.

1. Acetaldehyde reversible transport (ACALDt)
   Acetaldehyde [extracellular space] <=> Acetaldehyde [cytosol]
   Genes: none (spontaneous)

2. 2 oxoglutarate reversible transport via symport (AKGt2r)
   2-Oxoglutarate [extracellular space] + H+ [extracellular space] <=> 2-Oxoglutarate [cytosol] + H+ [cytosol]
   Genes: H3L93_RS09020

3. L alanine reversible transport via proton symport (ALAt2r)
   L-Alanine [extracellular space] + H+ [extracellular space] <=> L-Alanine [cytosol] + H+ [cytosol]
   Genes: H3L93_RS08745 or H3L93_RS07920 or H3L93_RS04080

4. L arganine reversible transport via proton symport (ARGt2r)
   L-Arginine [extracellular space] + H+ [extracellular space] => L-Arginine [cytosol] + H+ [cytosol]

5. L-asparate transport via proton symport (3 H) (ASPt2_3)
   L-Aspartate [extracellular space] + 3 H+ [extracellular space] => L-Aspartate [cytosol] + 3 H+ [cytosol]
   Genes: H3L93_RS09285

6. Benzoate transport (diffusion) (BZt)
   Benzoate [extracellular space] <=> Benzoate [cytosol]
   Genes: none (spontaneous)

7. CO2 transporter via diffusion (CO2t)
   CO2 [extracellular space] <=> CO2 [cytosol]
   Genes: none (spontaneous)

8. Deoxyadenosine transport in via proton symport (DADNt2)
   Deoxyadenosine [extracellular space] + H+ [extracellular space] => Deoxyadenosine [cytosol] + H+ [cytosol]
   Genes: H3L93_RS09180

9. Deoxycytidine transport in via proton symport (DCYTt2)
   Deoxycytidine [extracellular space] + H+ [extracellular space] => Deoxycytidine [cytosol] + H+ [cytosol]
   Genes: H3L93_RS09180

10. D lactate transport via proton symport (D_LACt2)
   H+ [extracellular space] + D-Lactate [extracellular space] <=> H+ [cytosol] + D-Lactate [cytosol]
   Genes: H3L93_RS02505

11. Deoxyuridine transport in via proton symport (DURIt2)
   Deoxyuridine [extracellular space] + H+ [extracellular space] => Deoxyuridine [cytosol] + H+ [cytosol]
   Genes: H3L93_RS09180

12. Fumarate transport via proton symport (3 H) (FUMt2_3)
   Fumarate [extracellular space] + 3 H+ [extracellular space] => Fumarate [cytosol] + 3 H+ [cytosol]
   Genes: H3L93_RS09285

13. D-glucose transport in via proton symport (GLCt2)
   D-Glucose [extracellular space] + H+ [extracellular space] => D-Glucose [cytosol] + H+ [cytosol]
   Genes: H3L93_RS04790

14. Glycine reversible transport via proton symport (GLYt2r)
   Glycine [extracellular space] + H+ [extracellular space] <=> Glycine [cytosol] + H+ [cytosol]
   Genes: H3L93_RS04080

15. H2O transport via diffusion (H2Ot)
   H2O [extracellular space] <=> H2O [cytosol]
   Genes: none (spontaneous)

16. H2St
   Hydrogen sulfide [extracellular space] <=> Hydrogen sulfide [cytosol]
   Genes: none (spontaneous)

17. Indole transport via proton symport, reversible (INDOLEt2r)
   H+ [extracellular space] + Indole [extracellular space] <=> H+ [cytosol] + Indole [cytosol]
   Genes: H3L93_RS07845

18. Potassium reversible transport  via proton symport (Kt2r)
   H+ [extracellular space] + Potassium [extracellular space] => H+ [cytosol] + Potassium [cytosol]
   Genes: H3L93_RS07580

19. L lactate reversible transport via proton symport (L_LACt2r)
   H+ [extracellular space] + L-Lactate [extracellular space] <=> H+ [cytosol] + L-Lactate [cytosol]
   Genes: H3L93_RS08540

20. Malate transport via proton symport (3 H) (MALt2_3)
   3 H+ [extracellular space] + L-Malate [extracellular space] => 3 H+ [cytosol] + L-Malate [cytosol]
   Genes: H3L93_RS09285

21. Sodium proton antiporter  HNA is 11 (NAt3_1)
   Sodium [cytosol] + H+ [extracellular space] => H+ [cytosol] + Sodium [extracellular space]
   Genes: nhaC

22. Sodium proton antiporter (H:NA is 1.5) (NAt3_15)
   2 Sodium [cytosol] + 3 H+ [extracellular space] => 3 H+ [cytosol] + 2 Sodium [extracellular space]
   Genes: H3L93_RS10140

23. Ammonia reversible transport (NH4t)
   Ammonium [extracellular space] <=> Ammonium [cytosol]
   Genes: none (spontaneous)

24. NMN permease (NMNP)
   NMN [extracellular space] => NMN [cytosol]
   Genes: pnuC

25. NO transport (diffusion) (NOt)
   Nitric oxide [extracellular space] <=> Nitric oxide [cytosol]

26. O2 transport  diffusion (O2t)
   O2 [extracellular space] <=> O2 [cytosol]
   Genes: none (spontaneous)

27. Phosphate reversible transport via symport (PIt2r)
   H+ [extracellular space] + Phosphate [extracellular space] <=> H+ [cytosol] + Phosphate [cytosol]
   Genes: H3L93_RS12295

28. Na+/Proline-L symporter (PROt4)
   Sodium [extracellular space] + L-Proline [extracellular space] => Sodium [cytosol] + L-Proline [cytosol]
   Genes: putP

29. Putrescine/ornithine antiporter (PTRCORNt7)
   Ornithine [cytosol] + Putrescine [extracellular space] <=> Putrescine [cytosol] + Ornithine [extracellular space]

30. Pyridoxine transport via diffusion (PYDXNtr)
   Pyridoxine [extracellular space] <=> Pyridoxine [cytosol]

31. L-serine via sodium symport (SERt4)
   Sodium [extracellular space] + L-Serine [extracellular space] => Sodium [cytosol] + L-Serine [cytosol]
   Genes: sstT

32. Spermidine transport out via proton antiport (SPMDt3)
   Spermidine [cytosol] + H+ [extracellular space] => H+ [cytosol] + Spermidine [extracellular space]
   Genes: H3L93_RS10075

33. Succintate transport via proton symport (3 H) (SUCCt2_3)
   3 H+ [extracellular space] + Succinate [extracellular space] => 3 H+ [cytosol] + Succinate [cytosol]
   Genes: H3L93_RS09285

34. Succinate transport via proton symport (SUCCt2r)
   H+ [extracellular space] + Succinate [extracellular space] <=> H+ [cytosol] + Succinate [cytosol]
   Genes: H3L93_RS09020

35. Thiamine transport in via proton symport (THMt2)
   H+ [extracellular space] + Thiamin [extracellular space] => H+ [cytosol] + Thiamin [cytosol]

36. L-threonine  via sodium symport (THRt4)
   Sodium [extracellular space] + L-Threonine [extracellular space] => Sodium [cytosol] + L-Threonine [cytosol]
   Genes: sstT

37. Uridine transport in via proton symport (URIt2)
   H+ [extracellular space] + Uridine [extracellular space] => H+ [cytosol] + Uridine [cytosol]
   Genes: H3L93_RS09180

Genes: H3L93_RS09020, H3L93_RS08745, H3L93_RS07920, H3L93_RS04080, H3L93_RS09285, H3L93_RS09180, H3L93_RS02505, H3L93_RS04790, H3L93_RS07845, H3L93_RS07580, H3L93_RS08540, nhaC, H3L93_RS10140, pnuC, H3L93_RS12295, putP, sstT, H3L93_RS10075